GCA_051201525.1 (dienerlab/2026_strain_course): trehalose degradation IV
Organism: an organism or community that the file does not name
37 reactions and 1 gene.

1. ATP:D-glucose 6-phosphotransferase (rxn00216_c0), EC 2.7.1.1, 2.7.1.2
   ATP + D-Glucose -> H+ + ADP + D-glucose-6-phosphate  (cytosol)
   Genes: CP170812_1_29

2. ITP:D-glucose 6-phosphotransferase (rxn00518_c0), EC 2.7.1.1, 2.7.1.2
   D-Glucose + ITP -> H+ + D-glucose-6-phosphate + IDP  (cytosol)
   Genes: CP170812_1_29

3. ATP:D-fructose 6-phosphotransferase (rxn00547_c0), EC 2.7.1.1, 2.7.1.2
   ATP + D-Fructose -> H+ + ADP + D-fructose-6-phosphate  (cytosol)
   Genes: CP170812_1_29

4. ITP:D-fructose 6-phosphotransferase (rxn00635_c0), EC 2.7.1.1, 2.7.1.2
   ITP + D-Fructose -> H+ + IDP + D-fructose-6-phosphate  (cytosol)
   Genes: CP170812_1_29

5. dATP:D-glucose 6-phosphotransferase (rxn00841_c0), EC 2.7.1.1, 2.7.1.2
   D-Glucose + dATP -> H+ + D-glucose-6-phosphate + dADP  (cytosol)
   Genes: CP170812_1_29

6. dATP:D-fructose 6-phosphotransferase (rxn00842_c0), EC 2.7.1.1, 2.7.1.2
   D-Fructose + dATP -> H+ + D-fructose-6-phosphate + dADP  (cytosol)
   Genes: CP170812_1_29

7. ATP:D-mannose 6-phosphotransferase (rxn00975_c0), EC 2.7.1.1, 2.7.1.2
   ATP + D-Mannose -> H+ + ADP + D-mannose-6-phosphate  (cytosol)
   Genes: CP170812_1_29

8. ITP:D-mannose 6-phosphotransferase (rxn00976_c0), EC 2.7.1.1, 2.7.1.2
   ITP + D-Mannose -> H+ + IDP + D-mannose-6-phosphate  (cytosol)
   Genes: CP170812_1_29

9. dATP:D-mannose 6-phosphotransferase (rxn00978_c0), EC 2.7.1.1, 2.7.1.2
   dATP + D-Mannose -> H+ + dADP + D-mannose-6-phosphate  (cytosol)
   Genes: CP170812_1_29

10. ATP:beta-D-glucose 6-phosphotransferase (rxn01169_c0), EC 2.7.1.1, 2.7.1.2
   beta-D-Glucose + ATP -> H+ + ADP + beta-D-Glucose 6-phosphate  (cytosol)
   Genes: CP170812_1_29

11. ATP:D-glucosamine 6-phosphotransferase (rxn01439_c0), EC 2.7.1.1, 2.7.1.2
   ATP + GLUM -> H+ + ADP + D-Glucosamine phosphate  (cytosol)
   Genes: CP170812_1_29

12. ITP:D-glucosamine 6-phosphotransferase (rxn01442_c0), EC 2.7.1.1, 2.7.1.2
   ITP + GLUM -> H+ + IDP + D-Glucosamine phosphate  (cytosol)
   Genes: CP170812_1_29

13. dATP:D-glucosamine 6-phosphotransferase (rxn01443_c0), EC 2.7.1.1, 2.7.1.2
   dATP + GLUM -> H+ + D-Glucosamine phosphate + dADP  (cytosol)
   Genes: CP170812_1_29

14. ATP:D-hexose 6-phosphotransferase (rxn02042_c0), EC 2.7.1.1, 2.7.1.2
   ATP + D-Hexose -> ADP + D-Hexose 6-phosphate  (cytosol)
   Genes: CP170812_1_29

15. ITP:D-hexose 6-phosphotransferase (rxn02043_c0), EC 2.7.1.1, 2.7.1.2
   ITP + D-Hexose -> IDP + D-Hexose 6-phosphate  (cytosol)
   Genes: CP170812_1_29

16. dATP:D-hexose 6-phosphotransferase (rxn02044_c0), EC 2.7.1.1, 2.7.1.2
   dATP + D-Hexose -> dADP + D-Hexose 6-phosphate  (cytosol)
   Genes: CP170812_1_29

17. ATP:D-hexose 6-phosphotransferase (rxn02057_c0), EC 2.7.1.1, 2.7.1.2
   ATP + Sorbitol -> H+ + ADP + Sorbitol 6-phosphate  (cytosol)
   Genes: CP170812_1_29

18. ITP:D-hexose 6-phosphotransferase (rxn02059_c0), EC 2.7.1.1, 2.7.1.2
   ITP + Sorbitol -> H+ + IDP + Sorbitol 6-phosphate  (cytosol)
   Genes: CP170812_1_29

19. dATP:D-hexose 6-phosphotransferase (rxn02060_c0), EC 2.7.1.1, 2.7.1.2
   dATP + Sorbitol -> H+ + dADP + Sorbitol 6-phosphate  (cytosol)
   Genes: CP170812_1_29

20. ITP:D-glucose 6-phosphotransferase (rxn15058_c0), EC 2.7.1.1, 2.7.1.2
   ITP + ALPHA-D-GLUCOSE -> H+ + IDP + 6-O-phosphonato-alpha-D-glucopyranose  (cytosol)
   Genes: CP170812_1_29

21. ITP:D-glucose 6-phosphotransferase (rxn15059_c0), EC 2.7.1.1, 2.7.1.2
   beta-D-Glucose + ITP -> H+ + IDP + beta-D-Glucose 6-phosphate  (cytosol)
   Genes: CP170812_1_29

22. ATP:D-fructose 6-phosphotransferase (rxn15081_c0), EC 2.7.1.1, 2.7.1.2
   ATP + D-Fructose -> H+ + ADP + 6-O-phosphonato-beta-D-fructofuranose  (cytosol)
   Genes: CP170812_1_29

23. ITP:D-fructose 6-phosphotransferase (rxn15084_c0), EC 2.7.1.1, 2.7.1.2
   ITP + D-Fructose -> H+ + IDP + 6-O-phosphonato-beta-D-fructofuranose  (cytosol)
   Genes: CP170812_1_29

24. dATP:D-glucose 6-phosphotransferase (rxn15148_c0), EC 2.7.1.1, 2.7.1.2
   dATP + ALPHA-D-GLUCOSE -> H+ + dADP + 6-O-phosphonato-alpha-D-glucopyranose  (cytosol)
   Genes: CP170812_1_29

25. dATP:D-glucose 6-phosphotransferase (rxn15149_c0), EC 2.7.1.1, 2.7.1.2
   beta-D-Glucose + dATP -> H+ + dADP + beta-D-Glucose 6-phosphate  (cytosol)
   Genes: CP170812_1_29

26. dATP:D-fructose 6-phosphotransferase (rxn15150_c0), EC 2.7.1.1, 2.7.1.2
   D-Fructose + dATP -> H+ + dADP + 6-O-phosphonato-beta-D-fructofuranose  (cytosol)
   Genes: CP170812_1_29

27. ATP:D-mannose 6-phosphotransferase (rxn15173_c0), EC 2.7.1.1, 2.7.1.2
   ATP + ALPHA-D-MANNOSE -> H+ + ADP + D-mannose-6-phosphate  (cytosol)
   Genes: CP170812_1_29

28. ATP:D-mannose 6-phosphotransferase (rxn15174_c0), EC 2.7.1.1, 2.7.1.2
   ATP + beta-D-Mannose -> H+ + ADP + D-mannose-6-phosphate  (cytosol)
   Genes: CP170812_1_29

29. ITP:D-mannose 6-phosphotransferase (rxn15175_c0), EC 2.7.1.1, 2.7.1.2
   ITP + ALPHA-D-MANNOSE -> H+ + IDP + D-mannose-6-phosphate  (cytosol)
   Genes: CP170812_1_29

30. ITP:D-mannose 6-phosphotransferase (rxn15176_c0), EC 2.7.1.1, 2.7.1.2
   ITP + beta-D-Mannose -> H+ + IDP + D-mannose-6-phosphate  (cytosol)
   Genes: CP170812_1_29

31. dATP:D-mannose 6-phosphotransferase (rxn15180_c0), EC 2.7.1.1, 2.7.1.2
   dATP + ALPHA-D-MANNOSE -> H+ + dADP + D-mannose-6-phosphate  (cytosol)
   Genes: CP170812_1_29

32. dATP:D-mannose 6-phosphotransferase (rxn15181_c0), EC 2.7.1.1, 2.7.1.2
   dATP + beta-D-Mannose -> H+ + dADP + D-mannose-6-phosphate  (cytosol)
   Genes: CP170812_1_29

33. ATP:alpha-D-glucose 6-phosphotransferase (rxn15249_c0), EC 2.7.1.1, 2.7.1.2
   ATP + ALPHA-D-GLUCOSE -> H+ + ADP + 6-O-phosphonato-alpha-D-glucopyranose  (cytosol)
   Genes: CP170812_1_29

34. ATP:D-glucosamine 6-phosphotransferase (rxn15284_c0), EC 2.7.1.1, 2.7.1.2
   ATP + beta-D-Glucosamine -> H+ + ADP + D-Glucosamine phosphate  (cytosol)
   Genes: CP170812_1_29

35. ITP:D-glucosamine 6-phosphotransferase (rxn15287_c0), EC 2.7.1.1, 2.7.1.2
   ITP + beta-D-Glucosamine -> H+ + IDP + D-Glucosamine phosphate  (cytosol)
   Genes: CP170812_1_29

36. dATP:D-glucosamine 6-phosphotransferase (rxn15288_c0), EC 2.7.1.1, 2.7.1.2
   dATP + beta-D-Glucosamine -> H+ + D-Glucosamine phosphate + dADP  (cytosol)
   Genes: CP170812_1_29

37. ATP:D-fructose 6-phosphotransferase (rxn15435_c0), EC 2.7.1.1, 2.7.1.2
   ATP + FRUCTOSE -> H+ + ADP + 6-O-phosphonato-beta-D-fructofuranose  (cytosol)
   Genes: CP170812_1_29